filtered-Reactions.tbl (DriesClose/Validation-PaRMMoSaHN): linoleate metabolites biosynthesis
Organism: an organism or community that the file does not name
5 reactions and 1 gene.

1. ethylene oxide hydrolase, EC 3.3.2.10
   H2O + Ethylene oxide -> 1,2-Ethanediol  (cytosol)
   Genes: HFBJIN_19715

2. 14,15-EET hydrolase, EC 3.3.2.10
   H2O + 14,15-EET <-> 14,15-DHET  (cytosol)
   Genes: HFBJIN_19715

3. 11,12-EET hydrolase, EC 3.3.2.10
   H2O + 11,12-EET <-> 11,12-DHET  (cytosol)
   Genes: HFBJIN_19715

4. 8,9-EET hydrolase, EC 3.3.2.10
   H2O + 8,9-EET <-> 8,9-DHET  (cytosol)
   Genes: HFBJIN_19715

5. 5,6-EET hydrolase, EC 3.3.2.10
   H2O + 5,6-EET <-> 5,6-DHET  (cytosol)
   Genes: HFBJIN_19715